EMBL GEMs Paenibacillus senegalensis JC66 type strain JC66: Fructose and mannose metabolism
Organism: Paenibacillus senegalensis JC66 type strain JC66
4 reactions and 8 genes.
The model file names no subsystems; reactions are grouped by the subsystem or pathway that their identifiers have in BiGG, VMH, KEGG or MetaCyc, so a group may be only a fragment of its pathway.

1. D Fructose 1 phosphate D glyceraldehyde 3 phosphate lyase, EC 4.1.2.13
   D-Fructose 1-phosphate ⇌ Dihydroxyacetone phosphate + D-Glyceraldehyde  (cytosol)
   Genes: WP_010276673.1 or WP_010278513.1 or WP_042121261.1

2. Mannose 1 phosphate guanylyltransferase, EC 2.7.7.13
   GTP + H+ + D-Mannose 1-phosphate → GDP-D-mannose + Diphosphate  (cytosol)
   Genes: WP_026021123.1

3. L-rhamnose transport via proton symport
   H+ [extracellular space] + L-Rhamnose [extracellular space] → H+ [cytosol] + L-Rhamnose [cytosol]

4. D sorbitol dehydrogenase  D fructose producing, EC 1.1.1.15
   NAD+ + D-Sorbitol → D-Fructose + H+ + NADH  (cytosol)
   Genes: WP_010270799.1 or WP_010270818.1 or WP_010273237.1 or WP_010274310.1

Genes: WP_010276673.1, WP_010278513.1, WP_042121261.1, WP_026021123.1, WP_010270799.1, WP_010270818.1, WP_010273237.1, WP_010274310.1